Pathway: Fatty acid degradation - Helicobacter pylori 908
KEGG pathway hpi00071
Organism: Helicobacter pylori 908 (Prokaryotes > Bacteria > Campylobacterota > Helicobacter)
Projected from a reference pathway through KEGG orthologs, so not all of it need apply to this organism.
Class: Metabolism > Lipid metabolism

Reactions
3-Oxohexanoyl-CoA <=> Butanoyl-CoA + Acetyl-CoA. Acetyl-CoA + Butanoyl-CoA <=> CoA + 3-Oxohexanoyl-CoA (R01177, EC 2.3.1.9). Catalysed by acetyl-CoA C-acetyltransferase: hp908_0708.
Acetoacetyl-CoA <=> Acetyl-CoA. 2 Acetyl-CoA <=> CoA + Acetoacetyl-CoA (R00238, EC 2.3.1.9). Catalysed by acetyl-CoA C-acetyltransferase: hp908_0708.
